# Biosynthesis of secondary metabolites - Microvirga lotononidis (part 2 of 3)
KEGG pathway mld01110
Organism: Microvirga lotononidis (Prokaryotes > Bacteria > Alphaproteobacteria > Microvirga)
Projected from a reference pathway through KEGG orthologs, so not all of it need apply to this organism.

Siroheme biosynthesis, glutamyl-tRNA => siroheme (module M00846, partly present)
(6) Uroporphyrinogen III <=> Precorrin 2. 2 S-Adenosyl-L-methionine + Uroporphyrinogen III <=> 2 S-Adenosyl-L-homocysteine + Precorrin 2 (R03194, EC 2.1.1.107). Catalysed by uroporphyrin-III C-methyltransferase / precorrin-2 dehydrogenase / sirohydrochlorin ferrochelatase: cysG (U0023_30100); uroporphyrin-III C-methyltransferase: cobA (U0023_23150).
(7) Precorrin 2 <=> Sirohydrochlorin. Precorrin 2 + NAD+ <=> Sirohydrochlorin + NADH + H+ (R03947, EC 1.3.1.76). Catalysed by uroporphyrin-III C-methyltransferase / precorrin-2 dehydrogenase / sirohydrochlorin ferrochelatase: cysG.
(8) Sirohydrochlorin <=> Siroheme. Siroheme + 2 H+ <=> Fe2+ + Sirohydrochlorin (R02864, EC 4.99.1.4). Catalysed by uroporphyrin-III C-methyltransferase / precorrin-2 dehydrogenase / sirohydrochlorin ferrochelatase: cysG.

Ubiquinone biosynthesis, prokaryotes, chorismate (+ polyprenyl-PP) => ubiquinol (module M00117, partly present)
(1) Chorismate <=> 4-Hydroxybenzoate. Reaction R01302. No gene is listed for this step.
(2) 4-Hydroxybenzoate + all-trans-Polyprenyl diphosphate <=> 4-Hydroxy-3-polyprenylbenzoate. all-trans-Polyprenyl diphosphate + 4-Hydroxybenzoate <=> 4-Hydroxy-3-polyprenylbenzoate + Diphosphate (R05000, EC 2.5.1.39). Catalysed by 4-hydroxybenzoate polyprenyltransferase: ubiA (U0023_02785).
(3) 4-Hydroxy-3-polyprenylbenzoate <=> 2-Polyprenylphenol. Reaction R04985. No gene is listed for this step.
(4) 2-Polyprenylphenol <=> 2-Polyprenyl-6-hydroxyphenol. Reaction R08768. No gene is listed for this step.
(5) 2-Polyprenyl-6-hydroxyphenol <=> 2-Polyprenyl-6-methoxyphenol. 2-Polyprenyl-6-hydroxyphenol + S-Adenosyl-L-methionine <=> 2-Polyprenyl-6-methoxyphenol + S-Adenosyl-L-homocysteine (R08769, EC 2.1.1.222). Catalysed by 2-polyprenyl-6-hydroxyphenyl methylase / 3-demethylubiquinone-9 3-methyltransferase: ubiG (U0023_10280).
(6) 2-Polyprenyl-6-methoxyphenol <=> 2-Methoxy-6-all-trans-polyprenyl-1,4-benzoquinol. 2-Polyprenyl-6-methoxyphenol + Oxygen <=> 2-Methoxy-6-all-trans-polyprenyl-1,4-benzoquinol + H2O (R12658, EC 1.14.13.-). Catalysed by 2-octaprenyl-6-methoxyphenol hydroxylase: U0023_08045, U0023_19595.
(7) 2-Methoxy-6-all-trans-polyprenyl-1,4-benzoquinol <=> 5-Methoxy-2-methyl-3-(all-trans-polyprenyl)benzene-1,4-diol. S-Adenosyl-L-methionine + 2-Methoxy-6-all-trans-polyprenyl-1,4-benzoquinol <=> S-Adenosyl-L-homocysteine + 5-Methoxy-2-methyl-3-(all-trans-polyprenyl)benzene-1,4-diol (R09737, EC 2.1.1.201). Catalysed by demethylmenaquinone methyltransferase / 2-methoxy-6-polyprenyl-1,4-benzoquinol methylase: ubiE (U0023_07595).
(8) 5-Methoxy-2-methyl-3-(all-trans-polyprenyl)benzene-1,4-diol <=> 3-Demethylubiquinol. Reaction R12067. No gene is listed for this step.
(9) 3-Demethylubiquinol <=> Ubiquinol. S-Adenosyl-L-methionine + 3-Demethylubiquinol <=> S-Adenosyl-L-homocysteine + Ubiquinol (R12657, EC 2.1.1.64). Catalysed by 2-polyprenyl-6-hydroxyphenyl methylase / 3-demethylubiquinone-9 3-methyltransferase: ubiG.

Ornithine-ammonia cycle (module M00978, partly present)
(1) Ammonia <=> L-Glutamine. ATP + L-Glutamate + Ammonia <=> ADP + Orthophosphate + L-Glutamine (R00253, EC 6.3.1.2). Catalysed by glutamine synthetase: U0023_12575, glnA (U0023_21485).
(2) L-Glutamine <=> Carbamoyl phosphate. 2 ATP + L-Glutamine + HCO3- + H2O <=> 2 ADP + Orthophosphate + L-Glutamate + Carbamoyl phosphate (R00575, EC 6.3.5.5). Catalysed by carbamoyl-phosphate synthase large subunit: carB (U0023_14090); carbamoyl-phosphate synthase small subunit: carA (U0023_14135).
(3) Carbamoyl phosphate <=> L-Citrulline. Carbamoyl phosphate + L-Ornithine <=> Orthophosphate + L-Citrulline (R01398, EC 2.1.3.3). Catalysed by ornithine carbamoyltransferase: argF (U0023_04545).
(4) L-Citrulline <=> N-(L-Arginino)succinate. ATP + L-Citrulline + L-Aspartate <=> AMP + Diphosphate + N-(L-Arginino)succinate (R01954, EC 6.3.4.5). Catalysed by argininosuccinate synthase: U0023_07535.
(5) N-(L-Arginino)succinate <=> L-Arginine. N-(L-Arginino)succinate <=> Fumarate + L-Arginine (R01086, EC 4.3.2.1). Catalysed by argininosuccinate lyase: argH (U0023_04695), argH (U0023_06100), argH (U0023_25410), argH (U0023_31310).
(6) L-Arginine <=> CO2 + Ammonia. Reaction R13308. No gene is listed for this step.

Phenylalanine biosynthesis, chorismate => phenylpyruvate => phenylalanine (module M00024, partly present)
(1) Chorismate <=> Prephenate. Reaction R01715. No gene is listed for this step.
(2) Prephenate <=> Phenylpyruvate. Prephenate <=> Phenylpyruvate + H2O + CO2 (R01373, EC 4.2.1.51). Catalysed by prephenate dehydratase: U0023_13580.
(3) Phenylpyruvate <=> L-Phenylalanine. L-Phenylalanine + 2-Oxoglutarate <=> Phenylpyruvate + L-Glutamate (R00694, EC 2.6.1.1, 2.6.1.57, 2.6.1.9). Catalysed by aspartate aminotransferase: U0023_14030, U0023_24135; histidinol-phosphate aminotransferase: U0023_10195, U0023_28245; aromatic-amino-acid transaminase: U0023_05400.

C10-C20 isoprenoid biosynthesis, bacteria (module M00364, partly present)
(1) Dimethylallyl diphosphate + Isopentenyl diphosphate <=> Geranyl diphosphate. Dimethylallyl diphosphate + Isopentenyl diphosphate <=> Diphosphate + Geranyl diphosphate (R01658, EC 2.5.1.1). Catalysed by farnesyl diphosphate synthase: U0023_10490.
(2) Geranyl diphosphate + Isopentenyl diphosphate <=> trans,trans-Farnesyl diphosphate. Geranyl diphosphate + Isopentenyl diphosphate <=> Diphosphate + trans,trans-Farnesyl diphosphate (R02003, EC 2.5.1.10). Catalysed by farnesyl diphosphate synthase: U0023_10490.
(3) trans,trans-Farnesyl diphosphate + Isopentenyl diphosphate <=> Geranylgeranyl diphosphate. Reaction R02061. No gene is listed for this step.

Tyrosine biosynthesis, chorismate => arogenate => tyrosine (module M00040, partly present)
(1) Chorismate <=> Prephenate. Reaction R01715. No gene is listed for this step.
(2) Prephenate <=> L-Arogenate. Oxaloacetate + L-Arogenate <=> L-Aspartate + Prephenate (R01731, EC 2.6.1.57). Catalysed by aromatic-amino-acid transaminase: U0023_05400.
(3) L-Arogenate <=> L-Tyrosine. L-Arogenate + NAD+ <=> L-Tyrosine + CO2 + NADH + H+ (R00732, EC 1.3.1.43). Catalysed by cyclohexadieny/prephenate dehydrogenase: U0023_10200.

Further reactions
- Acetyl-CoA <=> Acetoacetyl-CoA. 2 Acetyl-CoA <=> CoA + Acetoacetyl-CoA (R00238, EC 2.3.1.9). Catalysed by acetyl-CoA C-acetyltransferase: U0023_09870, U0023_10460, U0023_12490, U0023_32340.
- (5S,6S)-6-Amino-5-hydroxycyclohexa-1,3-diene-1-carboxylate <=> (1R,6S)-6-Amino-5-oxocyclohex-2-ene-1-carboxylate (R09707, EC 5.3.3.17). Catalysed by trans-2,3-dihydro-3-hydroxyanthranilate isomerase: U0023_01595, U0023_33665.
- 2-Phosphoglycolate <=> Glycolate. 2-Phosphoglycolate + H2O <=> Glycolate + Orthophosphate (R01334, EC 3.1.3.18). Catalysed by phosphoglycolate phosphatase: U0023_00460, U0023_08560, gph (U0023_12155), U0023_16330.
- Glycolate + Oxygen <=> Glyoxylate + Hydrogen peroxide (R00475, EC 1.1.3.15). Catalysed by glycolate dehydrogenase FAD-linked subunit: U0023_02995; glycolate dehydrogenase FAD-binding subunit: glcE (U0023_02990); glycolate dehydrogenase iron-sulfur subunit: glcF (U0023_02980).
- Hydrogen peroxide <=> Oxygen. 2 Hydrogen peroxide <=> Oxygen + 2 H2O (R00009, EC 1.11.1.6). Catalysed by catalase: U0023_07160, U0023_10820, U0023_17715, U0023_31495.
- Glycine <=> L-Serine. 5,10-Methylenetetrahydrofolate + Glycine + H2O <=> Tetrahydrofolate + L-Serine (R00945, EC 2.1.2.1). Catalysed by glycine hydroxymethyltransferase: glyA (U0023_20795).
- Hydroxypyruvate <=> D-Glycerate. D-Glycerate + NAD+ <=> Hydroxypyruvate + NADH + H+ (R01388, EC 1.1.1.26, 1.1.1.81). Catalysed by glyoxylate reductase: U0023_07910; glyoxylate/hydroxypyruvate reductase: U0023_13500.
- Hydroxypyruvate <=> D-Glycerate. D-Glycerate + NADP+ <=> Hydroxypyruvate + NADPH + H+ (R01392, EC 1.1.1.79, 1.1.1.81). Catalysed by glyoxylate/hydroxypyruvate reductase: U0023_13500.
- Glycine <=> Ammonia. Glycine + Tetrahydrofolate + NAD+ <=> 5,10-Methylenetetrahydrofolate + Ammonia + CO2 + NADH + H+ (R01221, EC 1.4.1.27). Catalysed by glycine cleavage system P protein (glycine dehydrogenase) subunit 1: gcvPA (U0023_14695); glycine cleavage system P protein (glycine dehydrogenase) subunit 2: gcvPB (U0023_14700); dihydrolipoyl dehydrogenase: lpdA (U0023_09730), lpdA (U0023_11660), lpdA (U0023_20385); glycine cleavage system T protein (aminomethyltransferase): gcvT (U0023_14680); glycine cleavage system H protein: gcvH (U0023_14685).
- Demethylmenaquinol <=> Menaquinol. Demethylmenaquinol + S-Adenosyl-L-methionine <=> Menaquinol + S-Adenosyl-L-homocysteine (R09736, EC 2.1.1.163). Catalysed by demethylmenaquinone methyltransferase / 2-methoxy-6-polyprenyl-1,4-benzoquinol methylase: ubiE.
- D-Mannose 1-phosphate <=> GDP-mannose. GTP + D-Mannose 1-phosphate <=> Diphosphate + GDP-mannose (R00885, EC 2.7.7.13). Catalysed by mannose-1-phosphate guanylyltransferase: U0023_19705.
- L-Galactose <=> L-Galactono-1,4-lactone. L-Galactose + NAD+ <=> L-Galactono-1,4-lactone + NADH + H+ (R07675, EC 1.1.1.122). Catalysed by D-threo-aldose 1-dehydrogenase: U0023_03870, U0023_25880, U0023_33100.
- Glycine <=> 5-Aminolevulinate. Succinyl-CoA + Glycine <=> 5-Aminolevulinate + CoA + CO2 (R00830, EC 2.3.1.37). Catalysed by 5-aminolevulinate synthase: hemA (U0023_13320).
- Anthranilate <=> Anthraniloyl-CoA. ATP + Anthranilate + CoA <=> AMP + Diphosphate + Anthraniloyl-CoA (R00982, EC 6.2.1.32). Catalysed by 2-aminobenzoate-CoA ligase: U0023_01045.
- Anthraniloyl-CoA <=> 2-Methylquinolin-4-ol. Anthraniloyl-CoA + 2 Malonyl-CoA <=> 2-Methylquinolin-4-ol + 3 CO2 + 3 CoA (R12049, EC 2.3.1.-). Catalysed by acyl carrier protein: U0023_00315.
- Indoleglycerol phosphate <=> Indole. Indoleglycerol phosphate <=> Indole + D-Glyceraldehyde 3-phosphate (R02340, EC 4.2.1.20). Catalysed by tryptophan synthase alpha chain: trpA; tryptophan synthase beta chain: trpB.
- L-Methionine <=> S-Adenosyl-L-methionine. Orthophosphate + Diphosphate + S-Adenosyl-L-methionine <=> ATP + L-Methionine + H2O (R00177, EC 2.5.1.6). Catalysed by S-adenosylmethionine synthetase: metK (U0023_08290).
- 2-Dehydropantoate <=> (R)-Pantoate. (R)-Pantoate + NADP+ <=> 2-Dehydropantoate + NADPH + H+ (R02472, EC 1.1.1.169). Catalysed by 2-dehydropantoate 2-reductase: U0023_15230, U0023_18625.
- L-Arogenate <=> L-Phenylalanine. L-Arogenate <=> L-Phenylalanine + H2O + CO2 (R00691, EC 4.2.1.51). Catalysed by prephenate dehydratase: U0023_13580.
- 3-Dehydroshikimate <=> 3,4-Dihydroxybenzoate. 3-Dehydroshikimate <=> 3,4-Dihydroxybenzoate + H2O (R01627, EC 4.2.1.118). Catalysed by 3-dehydroshikimate dehydratase: U0023_14210.
- L-Glutamate + L-Cysteine => gamma-L-Glutamyl-L-cysteine. ATP + L-Glutamate + L-Cysteine <=> ADP + Orthophosphate + gamma-L-Glutamyl-L-cysteine (R00894, EC 6.3.2.2). Catalysed by glutamate---cysteine ligase: U0023_02765.
- trans,trans-Farnesyl diphosphate <=> di-trans,poly-cis-Undecaprenyl diphosphate. trans,trans-Farnesyl diphosphate + 8 Isopentenyl diphosphate <=> di-trans,poly-cis-Undecaprenyl diphosphate + 8 Diphosphate (R06447, EC 2.5.1.31). Catalysed by undecaprenyl diphosphate synthase: U0023_20575.
- trans,trans-Farnesyl diphosphate <=> all-trans-Octaprenyl diphosphate. trans,trans-Farnesyl diphosphate + 5 Isopentenyl diphosphate <=> all-trans-Octaprenyl diphosphate + 5 Diphosphate (R09248, EC 2.5.1.90). Catalysed by octaprenyl-diphosphate synthase: U0023_14840.
- Acyl-carrier protein + Malonyl-CoA <=> Malonyl-[acyl-carrier protein]. Malonyl-CoA + Acyl-carrier protein <=> CoA + Malonyl-[acyl-carrier protein] (R01626, EC 2.3.1.39). Catalysed by [acyl-carrier-protein] S-malonyltransferase: fabD (U0023_00325).
- Acetyl-CoA <=> Malonyl-CoA. ATP + Acetyl-CoA + HCO3- <=> ADP + Orthophosphate + Malonyl-CoA (R00742, EC 6.4.1.2). Catalysed by acetyl-CoA carboxylase, biotin carboxylase subunit: accC (U0023_21635); acetyl-CoA carboxylase carboxyl transferase subunit alpha: U0023_10425; acetyl-CoA carboxylase carboxyl transferase subunit beta: accD (U0023_07480); acetyl-CoA carboxylase biotin carboxyl carrier protein: accB (U0023_21630).
- Acetaldehyde <=> Acetate. Acetaldehyde + NAD+ + H2O <=> Acetate + NADH + H+ (R00710, EC 1.2.1.3). Catalysed by aldehyde dehydrogenase (NAD+): U0023_17910, U0023_25070, U0023_27715, U0023_32215.
- Acetate <=> Acetyl-CoA. ATP + Acetate + CoA <=> AMP + Diphosphate + Acetyl-CoA (R00235, EC 6.2.1.1). Catalysed by acetyl-CoA synthetase: acs (U0023_01675), acs (U0023_09315).
- cis-beta-D-Glucosyl-2-hydroxycinnamate <=> cis-2-Hydroxycinnamate. cis-beta-D-Glucosyl-2-hydroxycinnamate + H2O <=> cis-2-Hydroxycinnamate + D-Glucose (R04998, EC 3.2.1.21). Catalysed by beta-glucosidase: U0023_10005.
- Malonyl-CoA <=> Dodecanoyl-[acyl-carrier protein]. Malonyl-CoA + Acetyl-CoA <=> Dodecanoyl-[acyl-carrier protein] (R11671). Catalysed by 3-oxoacyl-[acyl-carrier protein] reductase: fabG (U0023_00320), U0023_09125, U0023_10765, U0023_15440, U0023_17905, U0023_18620, U0023_25245, U0023_25255, U0023_32300; enoyl-[acyl-carrier protein] reductase I: fabI (U0023_07945), fabI (U0023_15095), fabI (U0023_21870); [acyl-carrier-protein] S-malonyltransferase: fabD.
- L-Aspartate <=> Oxaloacetate. L-Aspartate + 2-Oxoglutarate <=> Oxaloacetate + L-Glutamate (R00355, EC 2.6.1.1). Catalysed by aspartate aminotransferase: U0023_14030, U0023_24135.
- Oxaloacetate <=> Phosphoenolpyruvate. ATP + Oxaloacetate <=> ADP + Phosphoenolpyruvate + CO2 (R00341, EC 4.1.1.49). Catalysed by phosphoenolpyruvate carboxykinase (ATP): U0023_07410.
- Glycerone phosphate <=> sn-Glycerol 1-phosphate. sn-Glycerol 1-phosphate + NAD+ <=> Glycerone phosphate + NADH + H+ (R05679, EC 1.1.1.261). Catalysed by glycerol-1-phosphate dehydrogenase [NAD(P)+]: U0023_12085.
- Glycerone phosphate <=> sn-Glycerol 1-phosphate. sn-Glycerol 1-phosphate + NADP+ <=> Glycerone phosphate + NADPH + H+ (R05680, EC 1.1.1.261). Catalysed by glycerol-1-phosphate dehydrogenase [NAD(P)+]: U0023_12085.
- Pyruvate <=> Phosphoenolpyruvate. ATP + Pyruvate <=> ADP + Phosphoenolpyruvate (R00200, EC 2.7.1.40). Catalysed by pyruvate kinase: pyk (U0023_05270).
- Pyruvate <=> Acetyl-CoA. Pyruvate + CoA + NAD+ <=> Acetyl-CoA + CO2 + NADH + H+ (R00209, EC 1.2.1.104). Catalysed by pyruvate dehydrogenase E1 component subunit alpha: pdhA (U0023_20405); pyruvate dehydrogenase E1 component subunit beta: U0023_20400; pyruvate dehydrogenase E1 component: U0023_09085; dihydrolipoyl dehydrogenase: lpdA; pyruvate dehydrogenase E2 component (dihydrolipoyllysine-residue acetyltransferase): U0023_20390.
- Dopamine <=> 3,4-Dihydroxyphenylacetaldehyde. Dopamine + H2O + Oxygen <=> 3,4-Dihydroxyphenylacetaldehyde + Ammonia + Hydrogen peroxide (R04300, EC 1.4.3.4). Catalysed by monoamine oxidase: U0023_23010, U0023_25045.
- (S)-4-Hydroxymandelate <=> 4-Hydroxyphenylglyoxylate. (S)-4-Hydroxymandelate + Oxygen <=> 4-Hydroxyphenylglyoxylate + Hydrogen peroxide (R06633, EC 1.1.3.46). Catalysed by 4-hydroxymandelate oxidase: U0023_03150, U0023_03920.
- L-Tyrosine <=> 3-(4-Hydroxyphenyl)pyruvate. L-Tyrosine + 2-Oxoglutarate <=> 3-(4-Hydroxyphenyl)pyruvate + L-Glutamate (R00734, EC 2.6.1.1, 2.6.1.57, 2.6.1.9). Catalysed by aspartate aminotransferase: U0023_14030, U0023_24135; histidinol-phosphate aminotransferase: U0023_10195, U0023_28245; aromatic-amino-acid transaminase: U0023_05400.
- Dimethylallyl diphosphate <=> tRNA containing 6-isopentenyladenosine. Dimethylallyl diphosphate + tRNA adenine <=> Diphosphate + tRNA containing 6-isopentenyladenosine (R01122, EC 2.5.1.75). Catalysed by tRNA dimethylallyltransferase: miaA (U0023_01665).
- Dimethylallyl diphosphate <=> 1-Hydroxy-2-methyl-2-butenyl 4-diphosphate. Dimethylallyl diphosphate + 2 Oxidized ferredoxin + H2O <=> 1-Hydroxy-2-methyl-2-butenyl 4-diphosphate + 2 Reduced ferredoxin + 2 H+ (R08210, EC 1.17.7.4). Catalysed by 4-hydroxy-3-methylbut-2-en-1-yl diphosphate reductase: ispH.
- Menaquinone <=> Menaquinol. Menaquinone + H+ + NADH <=> Menaquinol + NAD+ (R02964, EC 1.6.5.2). Catalysed by NAD(P)H dehydrogenase (quinone): U0023_24635; NAD(P)H dehydrogenase (quinone): wrbA (U0023_14935), wrbA (U0023_20850).
- Phylloquinol <=> Phylloquinone. Phylloquinone + NADH + H+ <=> Phylloquinol + NAD+ (R03816, EC 1.6.5.2). Catalysed by NAD(P)H dehydrogenase (quinone): U0023_24635; NAD(P)H dehydrogenase (quinone): wrbA.
- 2-Oxoglutarate <=> Succinyl-CoA. 2-Oxoglutarate + CoA + NAD+ <=> Succinyl-CoA + CO2 + NADH + H+ (R08549, EC 1.2.1.105). Catalysed by 2-oxoglutarate dehydrogenase E1 component: U0023_09720; dihydrolipoyl dehydrogenase: lpdA; 2-oxoglutarate dehydrogenase E2 component (dihydrolipoamide succinyltransferase): odhB (U0023_09725).
- L-Glutamate <=> 2-Oxoglutarate. 2 L-Glutamate + NADP+ <=> L-Glutamine + 2-Oxoglutarate + NADPH + H+ (R00114, EC 1.4.1.13). Catalysed by glutamate synthase (NADPH) large chain: gltB (U0023_05330); glutamate synthase (NADPH) small chain: U0023_05335.
- L-Glutamate <=> L-Glutamyl 5-phosphate. ATP + L-Glutamate <=> ADP + L-Glutamyl 5-phosphate (R00239, EC 2.7.2.11). Catalysed by glutamate 5-kinase: proB (U0023_05845).
- L-Glutamate <=> N-Acetyl-L-glutamate. Acetyl-CoA + L-Glutamate <=> CoA + N-Acetyl-L-glutamate (R00259, EC 2.3.1.1). Catalysed by glutamate N-acetyltransferase / amino-acid N-acetyltransferase: argJ (U0023_10370); N-acetylglutamate synthase: U0023_10440.
- N-Acetyl-L-glutamate <=> N-Acetyl-L-glutamate 5-phosphate. ATP + N-Acetyl-L-glutamate <=> ADP + N-Acetyl-L-glutamate 5-phosphate (R02649, EC 2.7.2.8). Catalysed by acetylglutamate kinase: argB (U0023_03445).
- Uroporphyrinogen I <=> Coproporphyrinogen I. Uroporphyrinogen I <=> Coproporphyrinogen I + 4 CO2 (R04972, EC 4.1.1.37). Catalysed by uroporphyrinogen decarboxylase: hemE.
- Heme <=> Heme O. Heme + H2O + trans,trans-Farnesyl diphosphate <=> Heme O + Diphosphate (R07411, EC 2.5.1.141). Catalysed by heme o synthase: U0023_14650.
- Heme O <=> Heme A. Heme O + H2O + 2 Acceptor <=> Heme A + 2 Reduced acceptor (R07412, EC 1.17.99.9). Catalysed by heme a synthase: U0023_19170.
- Heme <=> Biliverdin-IX-delta. Heme + 3 Reduced acceptor + 3 Oxygen <=> Biliverdin-IX-delta + CO + Fe2+ + 3 Acceptor + 3 H2O (R11816, EC 1.14.99.58). Catalysed by heme oxygenase (biliverdin-IX-beta and delta-forming): U0023_07765.
- 3-Phospho-D-glycerate <=> 3-Phospho-D-glyceroyl phosphate. ATP + 3-Phospho-D-glycerate <=> ADP + 3-Phospho-D-glyceroyl phosphate (R01512, EC 2.7.2.3). Catalysed by phosphoglycerate kinase: U0023_05055.
- 3-Phospho-D-glycerate <=> 3-Phosphonooxypyruvate. 3-Phospho-D-glycerate + NAD+ <=> 3-Phosphonooxypyruvate + NADH + H+ (R01513, EC 1.1.1.95). Catalysed by D-3-phosphoglycerate dehydrogenase / 2-oxoglutarate reductase: serA (U0023_01235), serA (U0023_04900).
- L-Serine <=> Pyruvate. L-Serine <=> Pyruvate + Ammonia (R00220, EC 4.3.1.17, 4.3.1.19). Catalysed by L-serine dehydratase: U0023_06920; threonine dehydratase: U0023_01255, U0023_09045, U0023_20830, U0023_21405, ilvA (U0023_34105).
- L-Serine <=> O-Phospho-L-serine. O-Phospho-L-serine + H2O <=> L-Serine + Orthophosphate (R00582, EC 3.1.3.3). Catalysed by phosphoserine phosphatase: serB (U0023_01670).
- O-Phospho-L-serine <=> 3-Phosphonooxypyruvate. O-Phospho-L-serine + 2-Oxoglutarate <=> 3-Phosphonooxypyruvate + L-Glutamate (R04173, EC 2.6.1.52). Catalysed by phosphoserine aminotransferase: U0023_04905.
- L-Serine <=> L-Cysteine. L-Serine + Hydrogen sulfide <=> L-Cysteine + H2O (R00891, EC 4.2.1.22). Catalysed by cystathionine beta-synthase: U0023_16665.
- L-Serine <=> L-Cystathionine. L-Serine + L-Homocysteine <=> L-Cystathionine + H2O (R01290, EC 4.2.1.22). Catalysed by cystathionine beta-synthase: U0023_16665.
- L-Cystathionine <=> L-Cysteine. L-Cystathionine + H2O <=> L-Cysteine + Ammonia + 2-Oxobutanoate (R01001, EC 4.4.1.1). Catalysed by cystathionine gamma-lyase: U0023_16660.
- L-Cystathionine <=> L-Homocysteine. L-Cystathionine + H2O <=> L-Homocysteine + Ammonia + Pyruvate (R01286, EC 4.4.1.13). Catalysed by cysteine-S-conjugate beta-lyase: metC (U0023_18910), U0023_31900.
- L-Homocysteine <=> L-Methionine. 5-Methyltetrahydrofolate + L-Homocysteine <=> Tetrahydrofolate + L-Methionine (R00946, EC 2.1.1.13). Catalysed by 5-methyltetrahydrofolate--homocysteine methyltransferase: metH (U0023_02175).
- 2-(2'-Methylthio)ethylmalic acid <=> 3-(2'-Methylthio)ethylmalic acid (R08620, EC 4.2.1.170). Catalysed by 3-isopropylmalate/(R)-2-methylmalate dehydratase large subunit: leuC.
- 2-Oxo-5-methylthiopentanoic acid <=> Homomethionine. 2-Oxo-5-methylthiopentanoic acid + L-Amino acid <=> Homomethionine + 2-Oxo acid (R08622, EC 2.6.1.-). Catalysed by branched-chain amino acid aminotransferase: U0023_13685, U0023_15820.
- D-Glycerate <=> 2-Phospho-D-glycerate. D-Glycerate + ATP <=> 2-Phospho-D-glycerate + ADP (R08572, EC 2.7.1.165). Catalysed by glycerate 2-kinase: U0023_03815.
- 2-Phospho-D-glycerate <=> Phosphoenolpyruvate. 2-Phospho-D-glycerate <=> Phosphoenolpyruvate + H2O (R00658, EC 4.2.1.11). Catalysed by enolase 1/2/3: eno (U0023_20415).
- 2-Phospho-D-glycerate <=> 3-Phospho-D-glycerate (R01518, EC 5.4.2.11). Catalysed by 2,3-bisphosphoglycerate-dependent phosphoglycerate mutase: U0023_04025.
- Ammonia <=> L-Glutamine. L-Glutamine + H2O <=> L-Glutamate + Ammonia (R00256, EC 3.5.1.2, 6.3.5.5). Catalysed by carbamoyl-phosphate synthase large subunit: carB; carbamoyl-phosphate synthase small subunit: carA; phosphoribosylformylglycinamidine synthase subunit PurQ / glutaminase: purQ (U0023_05665).
- L-Proline <=> (S)-1-Pyrroline-5-carboxylate. L-Proline + NAD+ <=> (S)-1-Pyrroline-5-carboxylate + NADH + H+ (R01248, EC 1.5.1.2). Catalysed by pyrroline-5-carboxylate reductase: proC (U0023_13650).
- L-Proline <=> (S)-1-Pyrroline-5-carboxylate. L-Proline + NADP+ <=> (S)-1-Pyrroline-5-carboxylate + NADPH + H+ (R01251, EC 1.5.1.2). Catalysed by pyrroline-5-carboxylate reductase: proC.
- L-Proline <=> (S)-1-Pyrroline-5-carboxylate. L-Proline + Quinone <=> (S)-1-Pyrroline-5-carboxylate + Hydroquinone (R01253, EC 1.5.5.2). Catalysed by RHH-type transcriptional regulator, proline utilization regulon repressor / proline dehydrogenase / delta 1-pyrroline-5-carboxylate dehydrogenase: putA (U0023_09800).
- ATP + Glycerol <=> ADP + sn-Glycerol 3-phosphate (R00847, EC 2.7.1.30). Catalysed by glycerol kinase: glpK (U0023_15645).
- Links D-Glyceraldehyde and D-Glycerate. D-Glyceraldehyde + NAD+ + H2O <=> D-Glycerate + NADH + H+ (R01752, EC 1.2.1.3). Catalysed by aldehyde dehydrogenase (NAD+): U0023_17910, U0023_25070, U0023_27715, U0023_32215.
- CDP-diacylglycerol <=> Phosphatidylserine. CDP-diacylglycerol + L-Serine <=> CMP + Phosphatidylserine (R01800, EC 2.7.8.8). Catalysed by CDP-diacylglycerol---serine O-phosphatidyltransferase: U0023_16475.
- Phosphatidylserine <=> Phosphatidylethanolamine. Phosphatidylserine <=> Phosphatidylethanolamine + CO2 (R02055, EC 4.1.1.65). Catalysed by phosphatidylserine decarboxylase: U0023_16470.
- Phosphatidate <=> CDP-diacylglycerol. CTP + Phosphatidate <=> Diphosphate + CDP-diacylglycerol (R01799, EC 2.7.7.41). Catalysed by phosphatidate cytidylyltransferase: U0023_20570.
- Phosphatidate <=> 1-Acyl-sn-glycerol 3-phosphate. Phosphatidate + CoA <=> 1-Acyl-sn-glycerol 3-phosphate + Acyl-CoA (R02241, EC 2.3.1.51). Catalysed by 1-acyl-sn-glycerol-3-phosphate acyltransferase: U0023_21060.
- Phosphatidylethanolamine <=> Phosphatidyl-N-methylethanolamine. S-Adenosyl-L-methionine + Phosphatidylethanolamine <=> S-Adenosyl-L-homocysteine + Phosphatidyl-N-methylethanolamine (R02056, EC 2.1.1.17). Catalysed by phosphatidylethanolamine/phosphatidyl-N-methylethanolamine N-methyltransferase: U0023_03220, U0023_04000.
- Phosphatidyl-N-methylethanolamine <=> Phosphatidyl-N-dimethylethanolamine. S-Adenosyl-L-methionine + Phosphatidyl-N-methylethanolamine <=> S-Adenosyl-L-homocysteine + Phosphatidyl-N-dimethylethanolamine (R03424, EC 2.1.1.71). Catalysed by phosphatidylethanolamine/phosphatidyl-N-methylethanolamine N-methyltransferase: U0023_03220, U0023_04000.
- Phosphatidyl-N-dimethylethanolamine <=> Phosphatidylcholine. S-Adenosyl-L-methionine + Phosphatidyl-N-dimethylethanolamine <=> S-Adenosyl-L-homocysteine + Phosphatidylcholine (R01320, EC 2.1.1.71). Catalysed by phosphatidylethanolamine/phosphatidyl-N-methylethanolamine N-methyltransferase: U0023_03220, U0023_04000.
- ADP <=> ATP. ATP + NDP <=> ADP + Nucleoside triphosphate (R00331, EC 2.7.4.6). Catalysed by nucleoside-diphosphate kinase: ndk (U0023_22885).
- L-Ornithine <=> L-Glutamate 5-semialdehyde. L-Ornithine + 2-Oxoglutarate <=> L-Glutamate 5-semialdehyde + L-Glutamate (R00667, EC 2.6.1.13). Catalysed by ornithine--oxo-acid transaminase: rocD (U0023_19305).
- L-Glutamate 5-semialdehyde <=> L-Glutamyl 5-phosphate. L-Glutamate 5-semialdehyde + Orthophosphate + NADP+ <=> L-Glutamyl 5-phosphate + NADPH + H+ (R03313, EC 1.2.1.41). Catalysed by glutamate-5-semialdehyde dehydrogenase: U0023_05855.
- N-Acetyl-L-glutamate 5-semialdehyde <=> N-Acetyl-L-glutamate 5-phosphate. N-Acetyl-L-glutamate 5-semialdehyde + Orthophosphate + NADP+ <=> N-Acetyl-L-glutamate 5-phosphate + NADPH + H+ (R03443, EC 1.2.1.38). Catalysed by N-acetyl-gamma-glutamyl-phosphate reductase: argC (U0023_19220).
- L-Ornithine <=> Putrescine. L-Ornithine <=> Putrescine + CO2 (R00670, EC 4.1.1.17). Catalysed by ornithine decarboxylase: U0023_05515.
- S-Adenosylmethioninamine + Putrescine <=> Spermidine. S-Adenosylmethioninamine + Putrescine <=> 5'-Methylthioadenosine + Spermidine (R01920, EC 2.5.1.16). Catalysed by spermidine synthase: U0023_22280, speE (U0023_32745).
- L-Ornithine <=> L-Proline. L-Ornithine <=> L-Proline + Ammonia (R00671, EC 4.3.1.12). Catalysed by ornithine cyclodeaminase: U0023_31290.
